Vitamin B6 metabolism in Lactiplantibacillus plantarum CMPG5300
Subsystem of Lactobacillus plantarum CMPG5300 (Tjmoutinho/Lactobacillus), a genome-scale metabolic model of Lactiplantibacillus plantarum CMPG5300. It holds 7 reactions and 4 genes.
The model file names no subsystems; reactions are grouped by the subsystem or pathway that their identifiers have in BiGG, VMH, KEGG or MetaCyc, so a group may be only a fragment of its pathway.

- H2O + NAD + D-Erythrose4-phosphate => NADH + 2 H+ + 4-Phosphoerythronate in the cytosol. D-erythrose 4-phosphate:NAD+ oxidoreductase (EC 1.2.1.72), encoded by 1304889_._3_._peg_._633.
- ATP + Pyridoxal <=> ADP + Pyridoxal phosphate + H+ in the cytosol. ATP:pyridoxal 5'-phosphotransferase (EC 2.7.1.35), encoded by 1304889_._3_._peg_._504.
- H2O + 4-(Phosphonooxy)-threonine => Phosphate + 4-Hydroxy-L-threonine in the cytosol. O-Phospho-4-hydroxy-L-threonine phospho-lyase (adding water) (EC 4.2.3.1), encoded by 1304889_._3_._peg_._2378.
- ATP + Pyridoxol <=> ADP + H+ + Pyridoxine phosphate in the cytosol. ATP:pyridoxine 5'-phosphotransferase (EC 2.7.1.-, 2.7.1.35), encoded by 1304889_._3_._peg_._504.
- ATP + PM <=> ADP + H+ + Pyridoxamine phosphate in the cytosol. ATP:pyridoxal 5'-phosphotransferase (EC 2.7.1.35), encoded by 1304889_._3_._peg_._504.
- 2-Oxoglutarate + 4-(Phosphonooxy)-threonine <=> L-Glutamate + 2-Oxo-3-hydroxy-4-phosphobutanoate in the cytosol. O-Phospho-4-hydroxy-L-threonine:2-oxoglutarate aminotransferase (EC 2.6.1.52), encoded by 1304889_._3_._peg_._181.
- L-Glutamine + Glyceraldehyde3-phosphate + D-Ribulose5-phosphate => 3 H2O + Phosphate + Pyridoxal phosphate + L-Glutamate + H+ in the cytosol. Pyridoxal 5-phosphate synthase, no gene assigned.

Genes: 1304889_._3_._peg_._633, 1304889_._3_._peg_._504, 1304889_._3_._peg_._2378, 1304889_._3_._peg_._181